One subsystem of Generated from BioCyc Pathway/Genome Database (SystemsBioinformatics/pub-data), a genome-scale metabolic model of Lactiplantibacillus plantarum WCFS1: 3 reactions and 3 genes.

1. lipoate-protein ligase
   [glycine cleavage system lipoyl-carrier protein]-L-lysine + (lipoyl)adenylate => a [glycine-cleavage complex H protein] N6-lipoyl-L-lysine + 2 H+ + AMP  (CCO-CYTOSOL)
   Genes: (lp_0477) or (lp_2734) or (lp_2643)
   Note: BIOCYC: RXN-13039

2. lipoyltransferase, EC 2.3.1.200
   a [glycine-cleavage complex H protein] N6-lipoyl-L-lysine + a [lipoyl-carrier protein]-L-lysine => [glycine cleavage system lipoyl-carrier protein]-L-lysine + a [lipoyl-carrier protein]-N6-lipoyl-L-lysine  (CCO-CYTOSOL)
   Note: BIOCYC: RXN-13032

3. lipoamidase, EC 3.5.1.-
   a [lipoyl-carrier protein]-N6-lipoyl-L-lysine + H2O => (R)-lipoate + a [lipoyl-carrier protein]-L-lysine  (CCO-CYTOSOL)
   Note: BIOCYC: RXN-13031

Genes: lp_0477, lp_2734, lp_2643

Subsystem: lipoate salvage II